Path2Models BMID000000141127: Pentose and glucuronate interconversions
Organism: Taylorella asinigenitalis (strain MCE3)
3 reactions and 5 genes.
The model assigns no subsystems; reactions are grouped by the KEGG pathway of their KEGG reaction, so a group may be only a fragment of its pathway. Arrows are two-way because the pipeline did not curate directions.

1. D-Ribulose-5-phosphate 3-epimerase, EC 5.1.3.1
   D-xylulose 5-phosphate(2-) <-> D-ribulose 5-phosphate(2-)  (intracellular)
   Genes: TASI_0228 or MetaCyc_GH5G_227_MONOMER
   KEGG R01529

2. UTP:alpha-D-glucose-1-phosphate uridylyltransferase, EC 2.7.7.9
   H(+) + diphosphate(3-) + UDP-D-glucose(2-) <-> H(+) + UTP (3-) + alpha-D-glucose 1-phosphate(2-)  (intracellular)
   Genes: TASI_1243 or MetaCyc_GH5G_1238_MONOMER
   KEGG R00289

3. UDP-glucose:NAD+ 6-oxidoreductase, EC 1.1.1.22
   H2O + UDP-D-glucose(2-) + 2 NAD(+) <-> 3 H(+) + 2 NADH(2-) + UDP-alpha-D-glucuronate(3-)  (intracellular)
   Genes: MetaCyc_GH5G_327_MONOMER
   KEGG R00286